Carbon metabolism - Chlamydia trachomatis G/11222
KEGG pathway ctq01200
Organism: Chlamydia trachomatis G/11222 (Prokaryotes > Bacteria > Chlamydiota > Chlamydia)
Genes are placed on KEGG's reference pathway by orthology. The organism may not use every step.
Class: Pathway map

Carbon metabolism is the most basic aspect of life. This map presents an overall view of central carbon metabolism, where the number of carbons is shown for each compound denoted by a circle, excluding a cofactor (CoA, CoM, THF, or THMPT) that is replaced by an asterisk. The map contains carbon utilization pathways of glycolysis (map00010), pentose phosphate pathway (map00030), and citrate cycle (map00020), and six known carbon fixation pathways (map00710 and map00720) as well as some pathways of methane metabolism (map00680). The six carbon fixation pathways are: (1) reductive pentose phosphate cycle (Calvin cycle) in plants and cyanobacteria that perform oxygenic photosynthesis, (2) reductive citrate cycle in photosynthetic green sulfur bacteria and some chemolithoautotrophs, (3) 3-hydroxypropionate bi-cycle in photosynthetic green nonsulfur bacteria, two variants of 4-hydroxybutyrate pathways in Crenarchaeota called (4) hydroxypropionate-hydroxybutyrate cycle and (5) dicarboxylate-hydroxybutyrate cycle, and (6) reductive acetyl-CoA pathway in methanogenic bacteria.

[Pentose phosphate pathway (Pentose phosphate cycle) (module M00004, complete in this genome)]
Step 1: beta-D-Glucose 6-phosphate => D-Glucono-1,5-lactone 6-phosphate. beta-D-Glucose 6-phosphate + NADP+ <=> D-Glucono-1,5-lactone 6-phosphate + NADPH + H+ (R02736, EC 1.1.1.363, 1.1.1.49). Catalysed by glucose-6-phosphate 1-dehydrogenase: G11222_00950. Alternatively: beta-D-Glucose 6-phosphate + NAD+ <=> D-Glucono-1,5-lactone 6-phosphate + NADH + H+ (R10907, EC 1.1.1.363). Catalysed by glucose-6-phosphate 1-dehydrogenase: G11222_00950.
Step 2: D-Glucono-1,5-lactone 6-phosphate => 6-Phospho-D-gluconate. D-Glucono-1,5-lactone 6-phosphate + H2O <=> 6-Phospho-D-gluconate (R02035, EC 3.1.1.31). Catalysed by 6-phosphogluconolactonase: G11222_00955.
Step 3: 6-Phospho-D-gluconate => D-Ribulose 5-phosphate. 6-Phospho-D-gluconate + NADP+ <=> D-Ribulose 5-phosphate + CO2 + NADPH + H+ (R01528, EC 1.1.1.44). Catalysed by 6-phosphogluconate dehydrogenase: G11222_00330. Alternatively: 6-Phospho-D-gluconate + NAD+ <=> D-Ribulose 5-phosphate + CO2 + NADH + H+ (R10221, EC 1.1.1.343). Catalysed by 6-phosphogluconate dehydrogenase: G11222_00330.
Step 4: D-Ribulose 5-phosphate <=> D-Xylulose 5-phosphate (R01529, EC 5.1.3.1). Catalysed by ribulose-phosphate 3-epimerase: G11222_00630.
Step 5: From the product of step 3: D-Ribulose 5-phosphate <=> D-Ribose 5-phosphate. D-Ribose 5-phosphate <=> D-Ribulose 5-phosphate (R01056, EC 5.3.1.6). Catalysed by ribose 5-phosphate isomerase A: G11222_01090.
Step 6: D-Ribose 5-phosphate + D-Xylulose 5-phosphate <=> Sedoheptulose 7-phosphate + D-Glyceraldehyde 3-phosphate. Sedoheptulose 7-phosphate + D-Glyceraldehyde 3-phosphate <=> D-Ribose 5-phosphate + D-Xylulose 5-phosphate (R01641, EC 2.2.1.1). Catalysed by transketolase: G11222_03995.
Step 7: Sedoheptulose 7-phosphate + D-Glyceraldehyde 3-phosphate <=> D-Erythrose 4-phosphate + D-Fructose 6-phosphate (R08575, EC 2.2.1.2). Catalysed by transaldolase: G11222_01600.
Step 8: D-Erythrose 4-phosphate + D-Xylulose 5-phosphate <=> D-Fructose 6-phosphate + D-Glyceraldehyde 3-phosphate. D-Fructose 6-phosphate + D-Glyceraldehyde 3-phosphate <=> D-Erythrose 4-phosphate + D-Xylulose 5-phosphate (R01067, EC 2.2.1.1). Catalysed by transketolase: G11222_03995.
Step 9: D-Fructose 6-phosphate <=> alpha-D-Glucose 6-phosphate. alpha-D-Glucose 6-phosphate <=> D-Fructose 6-phosphate (R13199, EC 5.3.1.9). Catalysed by glucose-6-phosphate isomerase: pgi (G11222_01950).
Step 10: alpha-D-Glucose 6-phosphate <=> beta-D-Glucose 6-phosphate (R02739, EC 5.3.1.9). Catalysed by glucose-6-phosphate isomerase: pgi.

[Glycolysis, core module involving three-carbon compounds (module M00002, complete in this genome)]
Step 1: Glycerone phosphate <=> D-Glyceraldehyde 3-phosphate. D-Glyceraldehyde 3-phosphate <=> Glycerone phosphate (R01015, EC 5.3.1.1). Catalysed by triosephosphate isomerase (TIM): tpiA (G11222_01685).
Step 2: D-Glyceraldehyde 3-phosphate <=> 3-Phospho-D-glyceroyl phosphate. D-Glyceraldehyde 3-phosphate + Orthophosphate + NAD+ <=> 3-Phospho-D-glyceroyl phosphate + NADH + H+ (R01061, EC 1.2.1.12). Catalysed by glyceraldehyde 3-phosphate dehydrogenase (phosphorylating): G11222_02665.
Step 3: 3-Phospho-D-glyceroyl phosphate <=> 3-Phospho-D-glycerate. ATP + 3-Phospho-D-glycerate <=> ADP + 3-Phospho-D-glyceroyl phosphate (R01512, EC 2.7.2.3). Catalysed by phosphoglycerate kinase: pgk (G11222_03690).
Step 4: 3-Phospho-D-glycerate <=> 2-Phospho-D-glycerate. 2-Phospho-D-glycerate <=> 3-Phospho-D-glycerate (R01518, EC 5.4.2.11). Catalysed by 2,3-bisphosphoglycerate-dependent phosphoglycerate mutase: G11222_03840.
Step 5: 2-Phospho-D-glycerate <=> Phosphoenolpyruvate. 2-Phospho-D-glycerate <=> Phosphoenolpyruvate + H2O (R00658, EC 4.2.1.11). Catalysed by enolase 1/2/3: eno (G11222_03095).
Step 6: Phosphoenolpyruvate => Pyruvate. ATP + Pyruvate <=> ADP + Phosphoenolpyruvate (R00200, EC 2.7.1.40). Catalysed by pyruvate kinase: G11222_01710.

[Reductive pentose phosphate cycle (Calvin cycle) (module M00165, partly present)]
Step 1: CO2 + D-Ribulose 1,5-bisphosphate => 3-Phospho-D-glycerate. Reaction R00024. No gene is listed for this step.
Step 2: 3-Phospho-D-glycerate <=> 3-Phospho-D-glyceroyl phosphate. Reaction R01512 (pgk), as in step 3 of module M00002.
Step 3: 3-Phospho-D-glyceroyl phosphate <=> D-Glyceraldehyde 3-phosphate. Reaction R01061 (G11222_02665), as in step 2 of module M00002.
Step 4: D-Glyceraldehyde 3-phosphate <=> Glycerone phosphate. Reaction R01015 (tpiA), as in step 1 of module M00002.
Step 5: D-Glyceraldehyde 3-phosphate + Glycerone phosphate <=> D-Fructose 1,6-bisphosphate. D-Fructose 1,6-bisphosphate <=> Glycerone phosphate + D-Glyceraldehyde 3-phosphate (R01068, EC 4.1.2.13). Catalysed by fructose-bisphosphate aldolase, class I: G11222_01100.
Step 6: D-Fructose 1,6-bisphosphate => D-Fructose 6-phosphate. Reaction R00762. No gene is listed for this step.
Step 7: D-Fructose 6-phosphate + D-Glyceraldehyde 3-phosphate <=> D-Erythrose 4-phosphate + D-Xylulose 5-phosphate. Reaction R01067 (G11222_03995), as in step 8 of module M00004.
Step 8: D-Erythrose 4-phosphate + Glycerone phosphate => Sedoheptulose 1,7-bisphosphate. Sedoheptulose 1,7-bisphosphate <=> Glycerone phosphate + D-Erythrose 4-phosphate (R01829, EC 4.1.2.13). Catalysed by fructose-bisphosphate aldolase, class I: G11222_01100.
Step 9: From the product of step 7: D-Erythrose 4-phosphate + D-Fructose 6-phosphate <=> Sedoheptulose 7-phosphate + D-Glyceraldehyde 3-phosphate. Reaction R08575 (G11222_01600), as in step 7 of module M00004.
Step 10: From the product of step 8: Sedoheptulose 1,7-bisphosphate => Sedoheptulose 7-phosphate. Reaction R01845. No gene is listed for this step.
Step 11: Sedoheptulose 7-phosphate + D-Glyceraldehyde 3-phosphate <=> D-Ribose 5-phosphate + D-Xylulose 5-phosphate. Reaction R01641 (G11222_03995), as in step 6 of module M00004.
Step 12: D-Ribose 5-phosphate <=> D-Ribulose 5-phosphate. Reaction R01056 (G11222_01090), as in step 5 of module M00004.
Step 13: From the product of step 11: D-Xylulose 5-phosphate <=> D-Ribulose 5-phosphate. Reaction R01529 (G11222_00630), as in step 4 of module M00004.
Step 14: D-Ribulose 5-phosphate => D-Ribulose 1,5-bisphosphate. Reaction R01523. No gene is listed for this step.

[Citrate cycle, second carbon oxidation, 2-oxoglutarate => oxaloacetate (module M00011, partly present)]
Step 1: 2-Oxoglutarate + Enzyme N6-(lipoyl)lysine => [Dihydrolipoyllysine-residue succinyltransferase] S-succinyldihydrolipoyllysine. 2-Oxoglutarate + Thiamin diphosphate <=> 3-Carboxy-1-hydroxypropyl-ThPP + CO2 (R00621, EC 1.2.4.2). Catalysed by 2-oxoglutarate dehydrogenase E1 component: sucA (G11222_00285). Then: 3-Carboxy-1-hydroxypropyl-ThPP + Enzyme N6-(lipoyl)lysine <=> [Dihydrolipoyllysine-residue succinyltransferase] S-succinyldihydrolipoyllysine + Thiamin diphosphate (R03316, EC 1.2.4.2). Catalysed by 2-oxoglutarate dehydrogenase E1 component: sucA. Alternatively: 2-Oxoglutarate + Enzyme N6-(lipoyl)lysine <=> [Dihydrolipoyllysine-residue succinyltransferase] S-succinyldihydrolipoyllysine + CO2 (R01700, EC 1.2.4.2). Catalysed by 2-oxoglutarate dehydrogenase E1 component: sucA.
Step 2: [Dihydrolipoyllysine-residue succinyltransferase] S-succinyldihydrolipoyllysine => Succinyl-CoA + Enzyme N6-(dihydrolipoyl)lysine. Succinyl-CoA + Enzyme N6-(dihydrolipoyl)lysine <=> CoA + [Dihydrolipoyllysine-residue succinyltransferase] S-succinyldihydrolipoyllysine (R02570, EC 2.3.1.61). Catalysed by 2-oxoglutarate dehydrogenase E2 component (dihydrolipoamide succinyltransferase): G11222_00290, G11222_02065.
Step 3: Enzyme N6-(dihydrolipoyl)lysine => Enzyme N6-(lipoyl)lysine. Enzyme N6-(dihydrolipoyl)lysine + NAD+ <=> Enzyme N6-(lipoyl)lysine + NADH + H+ (R07618, EC 1.8.1.4). Catalysed by dihydrolipoyl dehydrogenase: G11222_02935.
Step 4: Succinyl-CoA <=> Succinate. ATP + Succinate + CoA <=> ADP + Orthophosphate + Succinyl-CoA (R00405, EC 6.2.1.5). Catalysed by succinyl-CoA synthetase alpha subunit: G11222_04400; succinyl-CoA synthetase beta subunit: sucC (G11222_04395).
Step 5: Succinate <=> Fumarate. Quinone + Succinate <=> Hydroquinone + Fumarate (R02164, EC 1.3.5.1). Catalysed by succinate dehydrogenase iron-sulfur subunit: sdhB (G11222_03115); succinate dehydrogenase cytochrome b subunit: G11222_03130.
Step 6: Fumarate <=> (S)-Malate. (S)-Malate <=> Fumarate + H2O (R01082, EC 4.2.1.2). Catalysed by fumarate hydratase, class II: fumC (G11222_04585).
Step 7: (S)-Malate <=> Oxaloacetate. (S)-Malate + NAD+ <=> Oxaloacetate + NADH + H+ (R00342, EC 1.1.1.37). Catalysed by malate dehydrogenase: G11222_01945.

[Further reactions]
* Acetyl-CoA => Malonyl-CoA. ATP + Acetyl-CoA + HCO3- <=> ADP + Orthophosphate + Malonyl-CoA (R00742, EC 6.4.1.2). Catalysed by acetyl-CoA carboxylase, biotin carboxylase subunit: G11222_00645; acetyl-CoA carboxylase carboxyl transferase subunit alpha: G11222_01360; acetyl-CoA carboxylase carboxyl transferase subunit beta: G11222_01505; acetyl-CoA carboxylase biotin carboxyl carrier protein: G11222_00640.
* D-Fructose 6-phosphate => D-Fructose 1,6-bisphosphate. ATP + D-Fructose 6-phosphate <=> ADP + D-Fructose 1,6-bisphosphate (R00756, EC 2.7.1.11). Catalysed by 6-phosphofructokinase 1: G11222_01050.
* Glycine => L-Serine. 5,10-Methylenetetrahydrofolate + Glycine + H2O <=> Tetrahydrofolate + L-Serine (R00945, EC 2.1.2.1). Catalysed by glycine hydroxymethyltransferase: G11222_02240.
* Glycine => Ammonia. Glycine + Tetrahydrofolate + NAD+ <=> 5,10-Methylenetetrahydrofolate + Ammonia + CO2 + NADH + H+ (R01221, EC 1.4.1.27). Catalysed by dihydrolipoyl dehydrogenase: G11222_02935; glycine cleavage system H protein: G11222_01445.
* 10-Formyltetrahydrofolate => 5,10-Methenyltetrahydrofolate. 5,10-Methenyltetrahydrofolate + H2O <=> 10-Formyltetrahydrofolate + H+ (R01655, EC 3.5.4.9). Catalysed by methylenetetrahydrofolate dehydrogenase (NADP+) / methenyltetrahydrofolate cyclohydrolase: G11222_00410.
* 5,10-Methenyltetrahydrofolate => 5,10-Methylenetetrahydrofolate. 5,10-Methylenetetrahydrofolate + NADP+ <=> 5,10-Methenyltetrahydrofolate + NADPH (R01220, EC 1.5.1.5). Catalysed by methylenetetrahydrofolate dehydrogenase (NADP+) / methenyltetrahydrofolate cyclohydrolase: G11222_00410.
* Dihydrolipoylprotein => Lipoylprotein. Dihydrolipoylprotein + NAD+ <=> Lipoylprotein + NADH + H+ (R03815, EC 1.8.1.4). Catalysed by dihydrolipoyl dehydrogenase: G11222_02935.
* Pyruvate => Acetyl-CoA. Pyruvate + CoA + NAD+ <=> Acetyl-CoA + CO2 + NADH + H+ (R00209, EC 1.2.1.104). Catalysed by pyruvate dehydrogenase E1 component subunit alpha: G11222_01255; pyruvate dehydrogenase E1 component subunit beta: G11222_01260; dihydrolipoyl dehydrogenase: G11222_02935; pyruvate dehydrogenase E2 component (dihydrolipoyllysine-residue acetyltransferase): G11222_01265.
* 2-Oxoglutarate => Succinyl-CoA. 2-Oxoglutarate + CoA + NAD+ <=> Succinyl-CoA + CO2 + NADH + H+ (R08549, EC 1.2.1.105). Catalysed by 2-oxoglutarate dehydrogenase E1 component: sucA; dihydrolipoyl dehydrogenase: G11222_02935; 2-oxoglutarate dehydrogenase E2 component (dihydrolipoamide succinyltransferase): G11222_00290, G11222_02065.
* alpha-D-Glucose 6-phosphate <=> beta-D-Fructose 6-phosphate (R02740, EC 5.3.1.9). Catalysed by glucose-6-phosphate isomerase: pgi.

[Modules complete in this genome]
* Glycolysis, core module involving three-carbon compounds (M00002)
* Pentose phosphate pathway (Pentose phosphate cycle) (M00004)
* Pentose phosphate pathway, oxidative phase, glucose-6P => ribulose-5P (M00006)
* Pentose phosphate pathway, non-oxidative phase, fructose-6P => ribose-5P (M00007)
* Pyruvate oxidation, pyruvate => acetyl-CoA (M00307)
